Reactions with no subsystem in Blautia schinkii
Subsystem of 180164.11 (emmamglass/ProbioticsAndWomensHealth), a genome-scale metabolic model of Blautia schinkii. It holds 95 reactions and 158 genes.
Gene identifiers with a prefix, such as blab:EYS05_04875, appear to be sequence matches in KEGG and can belong to other species.

reaction | equation | compartment | EC | gene rule | PMID
R08125 | Fructoselysine 6-phosphate + H2O <=> D-Lysine + beta-D-Glucose 6-phosphate | cytosol | 3.5.-.- | blab:EYS05_04875 | -
6-Phospho-Beta-D-Glucosyl-(1->4)-D-Glucose 6-Phosphoglucohydrolase | cellobiose 6-phoshate + H2O <=> beta-D-Glucose + beta-D-Glucose 6-phosphate | cytosol | 3.2.1.86 | blab:EYS05_05840 or blab:EYS05_03700 or pste:PSTEL_22655 | -
Monocarboxylic acid amide amidohydrolase | Monocarboxylic acid amide + H2O <=> Carboxylic acid + NH3 | cytosol | 3.5.1.4 | lagg:B0E33_10030 or vei:Veis_0353 | -
(FeFe)-hydrogenase | 2 Reducedferredoxin + 2 H+ <=> 2 Oxidizedferredoxin + H2 | cytosol | 1.12.7.2, 1.12.99.- | dat:HRM2_26580 or nth:Nther_0884 or rum:CK1_05070 | -
Hydrogen-sulfide:ferredoxin oxidoreductase | 7 H+ + Selenite + 6 Reducedferredoxin <=> 3 H2O + Selenide + 6 Oxidizedferredoxin | cytosol | 1.8.7.1 | hhl:Halha_2341 | -
Zeta Carotene Hydrogen Donor Oxygen Oxidoreductase | Neurosporene + H2 => zeta-Carotene | cytosol | - | chrs:EAG08_20240 | -
rxn41598_c | 40 H2O + 40 ATP + N2 + 12 Reduced-ferredoxins <=> 40 ADP + 40 Phosphate + 2 NH3 + 26 H+ + 3 H2 + 12 Oxidized-ferredoxins | cytosol | 1.18.6.2 | - | -
Udp Glucose Nad 6 Oxidoreductase | UDP-glucose + H2O + NAD => UDPglucuronate + NADH + 4 H+ | cytosol | - | coo:CCU_15170 or blab:EYS05_00955 or llr:llh_0455 or rto:RTO_19030 | -
Alpha-D-Glucuronate:N-Acetyl-Beta-D-Galactosaminyl-(1->4)-Beta-D-Glucuronosyl-Proteoglycan 3-Beta-Glucuronosyltransferase | N-Acetyl-beta-D-galactosaminyl-(1->4)-beta-D- glucuronosylproteoglycan + UDPglucuronate <=> beta-D-Glucuronosyl-(1->3)-N-acetyl-beta-D-galactosaminyl-(1->4)- beta-D-glucuronosylproteoglycan + UDP | cytosol | 2.4.1.226 | ifl:C1H71_08995 or pul:NT08PM_0488 or this:HZT40_01820 | -
O3-Acetyl-L-serine acetate-lyase (adding hydrogen sulfide) | H2S2O3 + O-Acetyl-L-serine + trdrd <=> Acetate + L-Cysteine + trdox + H+ + Sulfite | cytosol | 2.5.1.47, 2.5.1.49 | blab:EYS05_06510 or rum:CK1_24880 or rum:CK1_31350 or pfla:Pflav_073950 or blab:EYS05_00800 | -
Hydrogen Sulfide Nadp Oxidoreductase | 3 H2O + NADP + H2S <=> NADPH + 5 H+ + Sulfite | cytosol | - | gme:Gmet_3430 or blab:EYS05_07385 or blab:EYS05_07395 or tsh:Tsac_1655 or blab:EYS05_07390 or rpc:RPC_0660 or salq:SYNTR_0268 or rum:CK1_28960 | -
O-Succinylhomoserine (Thiol)-Lyase | L-Cysteine + O-Succinyl-L-homoserine => Cystathionine + Succinate + H+ | cytosol | 2.5.1.48 | pbj:VN24_07060 | -
protoporphyrinogen oxidase (anaerobic) | 3 Fumarate + ProtoporphyrinogenIX <=> 3 Succinate + Protoporphyrin | cytosol | 1.3.3.4 | - | -
Protoporphyrinogen oxidase | 3 O2 + 6 H+ + ProtoporphyrinogenIX <=> 6 H2O + Protoporphyrin | cytosol | 1.3.3.4 | - | -
Protein biosynthesis | 0.5 L-Alanine + 0.25 L-Arginine + 0.5 L-Asparagine + 0.5 L-Aspartate + 0.05 L-Cysteine + 0.25 L-Glutamine + 0.5 L-Glutamate + 0.5 Glycine + 0.05 L-Histidine + 0.5 L-Isoleucine + 0.5 L-Leucine + 0.5 L-Lysine + 0.25 L-Methionine + 0.5 L-Phenylalanine + 0.25 L-Proline + 0.5 L-Serine + 0.5 L-Threonine + 0.05 L-Tryptophan + 0.25 L-Tyrosine + 0.5 L-Valine + H2O + 20 ATP => Protein biosynthesis + 20 ADP + 20 Phosphate | cytosol | - | - | -
Biomass Reaction | 0.4 Protein biosynthesis + 0.15 RNA transcription + 0.05 DNA replication + 0.05 Lipid + 0.2 Cofactor Pool + 20 H2O + 20 ATP => Biomass + 20 ADP + 20 Phosphate | cytosol | - | - | -
Pled | 2 GTP <=> cdiGMP + 2 PPi + 2 H+ | cytosol | 2.7.7.65 | nap:C3L23_05350 or gtl:EP073_05690 or mgm:Mmc1_1399 or gba:J421_2715 or dov:DSCO28_27300 or mls:MSLAZ_1145 or gtl:EP073_00665 or tjr:TherJR_1765 or fmr:Fuma_04947 or hmr:Hipma_0333 or aab:A4R43_11530 or cpaf:C6V80_04745 or orm:HTY61_05640 or rpl:H375_3810 or rbe:RBE_0973 or nsa:Nitsa_1620 or gct:GC56T3_2533 or nmv:NITMOv2_0315 or rpod:E0E05_07375 or mam:Mesau_03496 or mzi:HWN40_09105 or mbu:Mbur_2108 or dei:C4375_17490 or kst:KSMBR1_1896 or nam:NAMH_1049 or hyo:NNO_1164 or spdr:G6053_08990 or afl:Aflv_1936 or ddf:DEFDS_0225 or pdc:CDIF630_00650 or lys:LBYS11_10635 | -
Phosphodiesterase (Misleading) | H2O + cdiGMP <=> 5'-Phosphoguanylyl(3'->5')guanosine + H+ | cytosol | 3.1.4.52 | keu:S101446_00590 or gxy:GLX_14440 | -
Purine-Nucleoside:Phosphate Ribosyltransferase | Purine + Ribose 1-phosphate => Nebularine + Phosphate | cytosol | 2.4.2.1 | blab:EYS05_07315 | -
tRNA-guanine:queuine tRNA-ribosyltransferase | Base Q + tRNA guanine <=> tRNA queuine + Guanine | cytosol | 2.4.2.29 | rum:CK1_35990 or psf:PSE_3210 | -
3-Methyl-2-Oxobutanoate:Lipoamide Oxidoreductase(Decarboxylating And Acceptor-2-Methylpropanoylating) | Lipoamide + H+ + 3-Methyl-2-oxobutanoate => S-(2-Methylpropionyl)-dihydrolipoamide + CO2 | cytosol | 1.2.4.4 | sta:STHERM_c19760 | -
2-oxoisovalerate dehydrogenase, putative / 3-methyl-2-oxobutanoate dehydrogenase, putative / branched-chain alpha-keto acid dehydrogenase E1 alpha subunit, putative | 2-Oxo-3-methylvalerate + H+ + Lipoamide <=> S-(2-Methylbutanoyl)-dihydrolipoamide + CO2 | cytosol | 1.2.4.4 | sta:STHERM_c19760 | -
AMP,sulfite:(acceptor) oxidoreductase | 2 Cytochrome c3+ + Selenite + AMP <=> 2 Cytochrome c2+ + Adenylylselenate | cytosol | 1.8.99.2 | rum:CK1_29010 or rum:CK1_29020 | -
ATP:adenylylsulfate 3'-phosphotransferase | Adenylylselenate + ATP <=> 3'-Phosphoadenylylselenate + ADP + H+ | cytosol | 2.7.1.25 | rpt:Rpal_0824 or sta:STHERM_c16170 or rpc:RPC_4017 or ctyk:CTK_C12920 or brq:CIT40_27720 | -
N-Acetylmuramoyl-Ala amidohydrolase | N-Acetylmuramoyl-Ala + H2O <=> N-Acetyl-D-muramoate + L-Alanine | cytosol | 3.5.1.28 | pep:AQ505_07115 or blab:EYS05_08295 or blab:EYS05_13710 or blab:EYS05_12130 or emt:CPZ25_009740 or rum:CK1_30830 or micg:GJV80_20440 or cth:Cthe_0605 or acit:HPK19_19540 or dor:Desor_1520 or blab:EYS05_01260 | -
Udp-N-Acetyl-D-Galactosamine:D-Glucuronyl-N-Acetyl-1,3-Beta-D-Galactosaminylproteoglycan Beta-1,4-N-Acetylgalactosaminyltransferase | D-Glucuronyl-N-acetyl-1,3-beta-D-galactosaminylproteoglycan + UDP-N-acetyl-D-galactosamine <=> N-Acetyl-beta-D-galactosaminyl-1,4-beta-D-glucuronyl-N-acetyl-1,3- beta-D-galactosaminylproteoglycan + UDP | cytosol | 2.4.1.175 | ifl:C1H71_08995 or pul:NT08PM_0488 or this:HZT40_01820 | -
Fructokinase | ATP + D-Fructose <=> ADP + H+ + D-fructose-6-phosphate | cytosol | 2.7.1.1, 2.7.1.4 | cthm:CFE_0367 or rum:CK1_23460 or rim:ROI_38280 or blab:EYS05_09105 or blab:EYS05_01115 | -
UDP-glucose:ditrans,octacis-undecaprenyl-phosphate glucose phosphotransferase | (2Z,6Z,10Z,14Z,18Z,22Z,26Z,30Z,34E,38E)-3,7,11,15,19,23,27,31,35,39,43-undecamethyltetratetraconta-2,6,10,14,18,22,26,30,34,38,42-undecaen-1-yl phosphate + UDP-glucose <=> alpha-D-Glucopyranosyl-diphospho-ditrans,octacis-undecaprenol + UMP | cytosol | 2.7.8.31 | psu:Psesu_2996 or agv:OJF2_64560 or saci:Sinac_5390 or bic:LMTR13_09660 | -
Aconitate Hydratase, Glyoxysome | Citrate <=> Isocitrate | cytosol | 4.2.1.3 | rum:CK1_24610 | -
dTDPglucose 4-epimerase | dTDPglucose <=> dTDP-galactose | cytosol | 5.1.3.2 | rum:CK1_38220 | -
Melibiose Galactohydrolase (Glc-A) | H2O + Melibiose <=> Galactose + ALPHA-D-GLUCOSE | cytosol | - | rum:CK1_19020 or rum:CK1_21870 or blab:EYS05_02755 or rum:CK1_21840 or rum:CK1_15360 | -
B-Galactosidase | D-Glucose + Galactose => LACT + H2O | cytosol | 3.2.1.108, 3.2.1.23 | alus:STSP2_02529 or blab:EYS05_09395 or lrs:PX52LOC_03356 | -
Os03g0599800 protein | UDP-L-arabinofuranose <=> UDP-L-arabinose | cytosol | 5.4.99.30 | blab:EYS05_02315 or rum:CK1_38130 | -
2-dehydro-L-idonate:NADP+ 5-oxidoreductase | 2-Dehydro-D-galactonate + NADP <=> 2,5-diketo-D-gluconate + NADPH + H+ | cytosol | 1.1.1.274 | vin:AKJ08_2481 or asu:Asuc_0062 | -
(S)-2-Acetolactate pyruvate-lyase (carboxylating) | 2-Hydroxyethyl-ThPP + Pyruvate <=> (2S)-2-hydroxy-2-methyl-3-oxobutanoate + TPP | cytosol | 2.2.1.6 | rum:CK1_13040 or rum:CK1_35910 or rum:CK1_30980 or rum:CK1_22030 or rum:CK1_22040 | -
(S)-2-Aceto-2-hydroxybutanoate pyruvate-lyase (carboxylating) | 2-Oxobutyrate + 2-Hydroxyethyl-ThPP <=> 2-Aceto-2-hydroxybutanoate + TPP | cytosol | 2.2.1.6 | rum:CK1_13040 or rum:CK1_35910 or rum:CK1_30980 or rum:CK1_22030 or rum:CK1_22040 | -
2-Acetolactate pyruvate-lyase (carboxylating) | Pyruvate + 2-Hydroxyethyl-ThPP <=> TPP + ALCTT | cytosol | 2.2.1.6 | rum:CK1_13040 or rum:CK1_35910 or rum:CK1_30980 or rum:CK1_22030 or rum:CK1_22040 | -
3'(2'),5'-BISPHOSPHATE-NUCLEOTIDASE-RXN | Adenosine 3-5-bisphosphate + H2O => Phosphate + AMP | cytosol | 3.1.3.7 | kst:KSMBR1_2007 or blab:EYS05_00405 or mtt:Ftrac_2530 or dal:Dalk_2742 | -
UDP-N-acetyl-D-glucosamine:protein-O-beta-N-acetyl-D-glucosaminyl transferase | [Protein]-L-serine + UDP-N-acetylglucosamine <=> [Protein]-3-O-(N-acetyl-D-glucosaminyl)-L-serine + UDP | cytosol | 2.4.1.255 | palc:A0T30_11260 | -
CTP:tRNA cytidylyltransferase | tRNA with a 3' cytidine + CTP <=> tRNA with a 3' CC + PPi + H+ | cytosol | 2.7.7.72 | blab:EYS05_11570 | -
ATP:tRNA adenylyltransferase | tRNA with a 3' CC + ATP <=> tRNA with a 3' CCA end + PPi + H+ | cytosol | 2.7.7.72 | blab:EYS05_11570 | -
Acetaldehyde oxime hydro-lyase | Aldoxime <=> R-CN + H2O | cytosol | 4.99.1.5 | noh:G5V57_16060 | -
Acylphosphatase | H2O + 1,3-Bisphospho-D-glycerate => Phosphate + H+ + 3-Phosphoglycerate | cytosol | 3.6.1.7 | sff:FOB90_01060 or rum:CK1_15480 | -
[enzyme]-S-sulfanylcysteine:tRNA-uridine sulfurtransferase(ATP-hydrolysing) | tRNA uridine + C15812 + ATP <=> tRNA containing s2U + C15811 + PPi + AMP | cytosol | 2.8.1.4 | rxy:Rxyl_1354 or blab:EYS05_17150 | -
Glycodeoxycholate amidohydrolase | Glycodeoxycholate + H2O <=> Deoxycholate + Glycine | cytosol | 3.5.1.24 | liv:LIV_2050 or ega:AL523_11285 | -
Taurodeoxycholate amidohydrolase | Taurodeoxycholate + H2O <=> Taurine + Deoxycholate | cytosol | 3.5.1.24 | liv:LIV_2050 or ega:AL523_11285 | -
Se-Adenosylselenohomocysteine hydrolase | Se-Adenosylselenohomocysteine + H2O <=> Selenohomocysteine + Adenosine | cytosol | 3.3.1.1 | stl:stu0293 | -
ATP:N-acetyl-D-hexosamine 1-phosphotransferase | N-Acetyl-D-hexosamine + ATP <=> 2-acetamido-2-deoxy-1-O-phosphonato-alpha-D-glucopyranose + ADP + H+ | cytosol | 2.7.1.162 | bbf:BBB_0978 | -
N,N'-diacetylchitobiose:phosphate N-acetyl-D-glucosaminyltransferase | 2-acetamido-2-deoxy-1-O-phosphonato-alpha-D-glucopyranose + N-Acetyl-beta-D-glucosamine => Phosphate + Chitobiose | cytosol | 2.4.1.280 | rum:CK1_23380 | -
ATP:N-acetyl-D-glucosamine 1-phosphotransferase | ATP + N-Acetyl-beta-D-glucosamine <=> ADP + H+ + 2-acetamido-2-deoxy-1-O-phosphonato-alpha-D-glucopyranose | cytosol | 2.7.1.162 | mro:MROS_1678 or emx:FKV68_00190 | -
2-Methyl-3-oxopropanoate:NAD+ oxidoreductase (CoA-propanoylating) | 3-Oxo-2-methylpropanoate + NAD + CoA <=> NADH + CO2 + Propionyl-CoA | cytosol | 1.2.1.27 | blab:EYS05_07440 | -
Histidinol dehydrogenase | H2O + 2 NAD + L-Histidinol <=> 2 NADH + 3 H+ + L-Histidine | cytosol | 1.1.1.23 | rum:CK1_07910 | -
NADH:(quinone-acceptor) oxidoreductase | Vitamin K + NADH + H+ <=> Reduced Vitamin K + NAD | cytosol | 1.6.5.2 | mtp:Mthe_1261 or dat:HRM2_16600 | -
Nicotinate Nucleotide Pyrophosphate Phosphoribosyltransferase Carboxylating | H+ + 5 PRPP + 3 Quinolinate => 6 PPi + 13 CO + 3 Nicotinate ribonucleotide | cytosol | - | csci:HDCHBGLK_00177 | -
acetyl-CoA:corrinoid protein O-acetyltransferase | Acetyl-CoA + 2 H+ + Corrinoid <=> CO + CoA + Methylcorrinoid | cytosol | 2.3.1.169 | blab:EYS05_16725 | -
Atp:L-Selenomethione S-Adenosyltransferase | H2O + ATP + Selenomethionine <=> Se-Adenosylselenomethionine + Phosphate + PPi + H+ | cytosol | 2.5.1.6 | blab:EYS05_06710 | -
Methanol Hydrogen Peroxide Oxidoreductase | H2O2 + Methanol => 2 H2O + Formaldehyde | cytosol | 1.11.1.21, 1.11.1.6, 1.11.1.7 | rsa:RSal33209_0845 | -
R05659 | 2-Inosose => D-2,3-Diketo 4-deoxy-epi-inositol + H2O | cytosol | - | rum:CK1_01420 | -
Alpha-Amylase, Amy3, Putative / 1,4-Alpha-D-Glucan Glucanohydrolase, Putative | Starch <=> Dextrin | cytosol | 3.2.1.1 | ruj:E5Z56_01315 | -
4-(phosphonooxy)threonine:NAD oxidoreductase | NAD + 4-(Phosphonooxy)-threonine => NADH + CO2 + 3-Amino-2-oxopropyl phosphate | cytosol | 1.1.1.262 | rhj:HZY79_12550 | -
2-Propyn-1-al:NAD+ oxidoreductase | 2-Propyn-1-al + H2O + NAD <=> Propynoate + NADH + 2 H+ | cytosol | 1.2.1.3 | blab:EYS05_02130 | -
3alpha,7alpha-Dihydroxy-5beta-cholestan-26-al:NAD+ oxidoreductase | 3alpha,7alpha-Dihydroxy-5beta-cholestan-26-al + H2O + NAD <=> 3alpha,7alpha-Dihydroxy-5beta-cholestanate + NADH + 2 H+ | cytosol | 1.2.1.3 | blab:EYS05_02130 | -
myristoyl-UDP-glucosyltransferase (monoglucosyl) | 1,2-Diacyl-sn-glycerol ditetradecanoyl + UDP-glucose <=> Monoglucosyl-1,2 dimyristoylglycerol + UDP | cytosol | - | - | -
myristoyl-UDP-glucosyltransferase (diglucosyl) | UDP-glucose + Monoglucosyl-1,2 dimyristoylglycerol <=> Diglucosyl-1,2 dimyristoylglycerol + UDP | cytosol | - | - | -
Lipid composition | 0.005 Phosphatidylglycerophosphate ditetradecanoyl + 0.005 Phosphatidylglycerophosphate dihexadecanoyl + 0.005 Phosphatidylglycerol dioctadecanoyl + 0.005 Diglucosyl-1,2 dipalmitoylglycerol + 0.005 Diglucosyl-1,2 dimyristoylglycerol + 0.005 Monoglucosyl-1,2 dipalmitoylglycerol + 0.005 Monoglucosyl-1,2 dimyristoylglycerol => Lipid | cytosol | - | - | -
RNA transcription | 0.5 CTP + 0.5 UTP + 2 ATP + 0.5 GTP + H2O => RNA transcription + 2 ADP + 2 Phosphate + PPi | cytosol | - | - | -
Palmitoyl-CoA desaturase (n-C16:0CoA -> n-C16:1CoA) | NADPH + O2 + 2 H+ + Palmitoyl-CoA <=> Hexadecenoyl-CoA + 2 H2O + NADP | cytosol | - | - | -
Fatty acid oxidation (double bond on even num. carbon), peroxisomal | 7 H2O + 7 NAD + NADPH + 7 O2 + 7 CoA + Hexadecenoyl-CoA <=> 7 NADH + NADP + 8 Acetyl-CoA + 7 H2O2 + 7 H+ | cytosol | - | - | -
acetyl-CoA:phosphinothricin N-acetyltransferase | L-2-Amino-4-(hydroxymethylphosphinyl)butanoate + Acetyl-CoA <=> N-Acetylphinothricin + CoA + H+ | cytosol | 2.3.1.183 | sct:SCAT_p1305 | -
Acetyl-Coa Carboxylase (Biotin-Dependent) | Acetyl-CoA + Carboxybiotin-carboxyl-carrier protein <=> Malonyl-CoA + Holo-[carboxylase] | cytosol | 6.4.1.2 | lfr:LC40_0226 | -
B-Ketoacyl Synthetase (Palmitate, N-C16:0) | 14 NADPH + Acetyl-CoA + 20 H+ + 7 Malonyl-CoA => 6 H2O + 14 NADP + 8 CoA + 7 CO2 + Palmitate | cytosol | - | - | -
Phospholipase A1 (phosphatidate, n-C16:0) (periplasm) | 1,2-dihexadecanoyl-sn-glycerol 3-phosphate + H2O <=> 2-hexadecanoyl-sn-glycerol 3-phosphate + H+ + Palmitate | cytosol | 3.1.1.32 | - | -
Lysophospholipase L2 (2-acylglycerophosphotidate, n-C16:0) | H2O + 2-hexadecanoyl-sn-glycerol 3-phosphate <=> 2 H+ + Glycerol-3-phosphate + Palmitate | cytosol | 3.1.1.5 | - | -
Phosphatidylglycerol synthase (n-C14:0) | Glycerol-3-phosphate + CDP-1,2-ditetradecanoylglycerol <=> Phosphatidylglycerophosphate ditetradecanoyl + CMP | cytosol | 2.7.8.5 | - | -
Lysophospholipase L2 (2-acylglycerophosphotidate, n-C14:0) | H2O + 2-tetradecanoyl-sn-glycerol 3-phosphate <=> 2 H+ + Glycerol-3-phosphate + Myristic acid | cytosol | 3.1.1.5 | - | -
Phosphatidylglycerol synthase (n-C16:0) | CDP-1,2-dihexadecanoylglycerol + Glycerol-3-phosphate <=> Phosphatidylglycerophosphate dihexadecanoyl + CMP | cytosol | 2.7.8.5 | - | -
Lysophospholipase L1 (2-acylglycerophosphotidate, n-C18:0) (periplasm) | H2O + 1-octadecanoyl-sn-glycerol 3-phosphate <=> H+ + Glycerol-3-phosphate + ocdca | cytosol | 3.1.1.5 | - | -
Phospholipase A2 (phosphatidate, n-C18:0) (periplasm) | 1,2-dioctadecanoyl-sn-glycerol 3-phosphate + H2O <=> 1-octadecanoyl-sn-glycerol 3-phosphate + 2 H+ + ocdca | cytosol | 3.1.1.4 | - | -
Phospholipase A1 (phosphatidate, n-C14:0) (periplasm) | H2O + 1,2-ditetradecanoyl-sn-glycerol 3-phosphate <=> 2-tetradecanoyl-sn-glycerol 3-phosphate + H+ + Myristic acid | cytosol | 3.1.1.32 | - | -
biotin carboxylase | Holo-[carboxylase] + ATP + H2CO3 <=> Carboxybiotin-carboxyl-carrier protein + ADP + Phosphate + H+ | cytosol | 6.3.4.14 | rum:CK1_15650 | -
Fatty acid oxidation (octadecanoate) | 8 NADH + PPi + AMP + 9 Acetyl-CoA + 9 H+ + 8 FADH2 => 8 H2O + ATP + 8 NAD + 9 CoA + 8 FAD + ocdca | cytosol | - | - | -
Fatty acid oxidation (tetradecanoate) | 6 NADH + PPi + AMP + 7 Acetyl-CoA + 7 H+ + 6 FADH2 => Myristic acid + 6 H2O + ATP + 6 NAD + 7 CoA + 6 FAD | cytosol | - | - | -
Cofactor Pool | 0.005 Ca2+ + 0.005 Cl- + 0.005 BIOT + 0.005 PAN + 0.005 Pyridoxol + 0.005 Folate + 0.005 Nicotinamide + 0.005 ABEE + 0.005 Riboflavin + 0.005 Thiamin + 0.005 Co2+ + 0.005 Mn2+ + 0.005 Mg + 0.005 Na+ + 0.005 Fe2+ + 0.005 K+ + 0.005 Acetyl-CoA + 0.0005 CoA + 0.0005 FAD + 0.005 NAD + 0.005 NADH + 0.005 NADP + 0.005 NADPH + 0.005 ATP + 0.005 ADP + 0.5 Phosphate + 0.005 PPi + 0.005 GTP + 0.005 GDP => Cofactor Pool | cytosol | - | - | -
Sodium Pump | 2 K+ [extracellular] + H2O [extracellular] + ATP [cytosol] + 3 Na+ [extracellular] <=> 2 K+ [cytosol] + 3 Na+ [cytosol] + ADP [cytosol] + Phosphate [cytosol] + H+ [cytosol] | several | 3.6.3.9, 7.2.2.l | - | -
diacylglycerol kinase (n-C16:0) | 1,2-Diacyl-sn-glycerol dihexadecanoyl + ATP <=> ADP + 1,2-dihexadecanoyl-sn-glycerol 3-phosphate | cytosol | 2.7.1.107 | - | -
CDP-diacylglycerol synthetase (n-C16:0) | CTP + 1,2-dihexadecanoyl-sn-glycerol 3-phosphate <=> PPi + H+ + CDP-1,2-dihexadecanoylglycerol | cytosol | 2.7.7.41 | - | -
diacylglycerol kinase (n-C14:0) | ATP + 1,2-Diacyl-sn-glycerol ditetradecanoyl <=> ADP + 1,2-ditetradecanoyl-sn-glycerol 3-phosphate | cytosol | 2.7.1.107 | - | -
CDP-diacylglycerol synthetase (n-C14:0) | 1,2-ditetradecanoyl-sn-glycerol 3-phosphate + CTP <=> CDP-1,2-ditetradecanoylglycerol + PPi + H+ | cytosol | 2.7.7.41 | - | -
DNA replication | dATP + 0.5 dCTP + TTP + 0.5 dGTP + 4 ATP + H2O => DNA replication + 4 ADP + 4 Phosphate + PPi | cytosol | - | - | -
palmitoyl-UDP-glucosyltransferase (monoglucosyl) | UDP-glucose + 1,2-Diacyl-sn-glycerol dihexadecanoyl <=> UDP + Monoglucosyl-1,2 dipalmitoylglycerol | cytosol | - | - | -
palmitoyl-UDP-glucosyltransferase (diglucosyl) | Monoglucosyl-1,2 dipalmitoylglycerol + UDP-glucose <=> Diglucosyl-1,2 dipalmitoylglycerol + UDP | cytosol | - | - | -
Cyanoglycoside glucohydrolase | Cyanoglycoside + H2O <=> Cyanohydrin + D-Glucose | cytosol | 3.2.1.21 | noa:BKM31_32915 or rob:CK5_19840 or mich:FJK98_29610 or tpi:TREPR_1605 or now:GBF35_11770 or rum:CK1_37580 or blab:EYS05_16920 or rum:CK1_23290 or blab:EYS05_08980 or cth:Cthe_1256 | -
UDPglucose:(S)-4-hydroxymandelonitrile beta-D-glucosyltransferase | UDP-glucose + Cyanohydrin <=> Cyanoglycoside + UDP | cytosol | 2.4.1.178, 2.4.1.63, 2.4.1.85 | - | -
cardiolipin synthase (periplasmic, n-C18:0) | 2 Phosphatidylglycerol dioctadecanoyl <=> cardiolipin tetraoctadecanoyl + Glycerol | cytosol | - | - | -
cardiolipin hydrolase (periplasm, n-C18:0) | cardiolipin tetraoctadecanoyl + H2O <=> 1,2-dioctadecanoyl-sn-glycerol 3-phosphate + Phosphatidylglycerol dioctadecanoyl | cytosol | - | - | -

Genes: alus:STSP2_02529, blab:EYS05_09395, lrs:PX52LOC_03356, blab:EYS05_04875, lagg:B0E33_10030, vei:Veis_0353, dat:HRM2_26580, nth:Nther_0884, rum:CK1_05070, rpt:Rpal_0824, sta:STHERM_c16170, rpc:RPC_4017, ctyk:CTK_C12920, brq:CIT40_27720, coo:CCU_15170, blab:EYS05_00955, llr:llh_0455, rto:RTO_19030, blab:EYS05_06510, rum:CK1_24880, rum:CK1_31350, pfla:Pflav_073950, blab:EYS05_00800, nap:C3L23_05350, gtl:EP073_05690, mgm:Mmc1_1399, gba:J421_2715, dov:DSCO28_27300, mls:MSLAZ_1145, gtl:EP073_00665, tjr:TherJR_1765, fmr:Fuma_04947, hmr:Hipma_0333, aab:A4R43_11530, cpaf:C6V80_04745, orm:HTY61_05640, rpl:H375_3810, rbe:RBE_0973, nsa:Nitsa_1620, gct:GC56T3_2533, nmv:NITMOv2_0315, rpod:E0E05_07375, mam:Mesau_03496, mzi:HWN40_09105, mbu:Mbur_2108, dei:C4375_17490, kst:KSMBR1_1896, nam:NAMH_1049, hyo:NNO_1164, spdr:G6053_08990, afl:Aflv_1936, ddf:DEFDS_0225, pdc:CDIF630_00650, lys:LBYS11_10635, blab:EYS05_07315, rum:CK1_35990, psf:PSE_3210, sta:STHERM_c19760, rum:CK1_29010, rum:CK1_29020, rum:CK1_15650, pep:AQ505_07115, blab:EYS05_08295, blab:EYS05_13710, blab:EYS05_12130, emt:CPZ25_009740, rum:CK1_30830, micg:GJV80_20440, cth:Cthe_0605, acit:HPK19_19540, dor:Desor_1520, blab:EYS05_01260, blab:EYS05_05840, blab:EYS05_03700, pste:PSTEL_22655, ifl:C1H71_08995, pul:NT08PM_0488, this:HZT40_01820, cthm:CFE_0367, rum:CK1_23460, rim:ROI_38280, blab:EYS05_09105, blab:EYS05_01115, noa:BKM31_32915, rob:CK5_19840, mich:FJK98_29610, tpi:TREPR_1605, now:GBF35_11770, rum:CK1_37580, blab:EYS05_16920, rum:CK1_23290, blab:EYS05_08980, cth:Cthe_1256, psu:Psesu_2996, agv:OJF2_64560, saci:Sinac_5390, bic:LMTR13_09660, rum:CK1_24610, rum:CK1_38220, gme:Gmet_3430, blab:EYS05_07385, blab:EYS05_07395, tsh:Tsac_1655, blab:EYS05_07390, rpc:RPC_0660, salq:SYNTR_0268, rum:CK1_28960, rum:CK1_19020, rum:CK1_21870, blab:EYS05_02755, rum:CK1_21840, rum:CK1_15360, blab:EYS05_02315, rum:CK1_38130, vin:AKJ08_2481, asu:Asuc_0062, rum:CK1_13040, rum:CK1_35910, rum:CK1_30980, rum:CK1_22030, rum:CK1_22040, kst:KSMBR1_2007, blab:EYS05_00405, mtt:Ftrac_2530, dal:Dalk_2742, palc:A0T30_11260, blab:EYS05_16725, blab:EYS05_11570, keu:S101446_00590, gxy:GLX_14440, noh:G5V57_16060, sff:FOB90_01060, rum:CK1_15480, rxy:Rxyl_1354, blab:EYS05_17150, liv:LIV_2050, ega:AL523_11285, sct:SCAT_p1305, rum:CK1_23380, stl:stu0293, lfr:LC40_0226, bbf:BBB_0978, chrs:EAG08_20240, blab:EYS05_07440, mro:MROS_1678, emx:FKV68_00190, rum:CK1_07910, mtp:Mthe_1261, dat:HRM2_16600, pbj:VN24_07060, hhl:Halha_2341, csci:HDCHBGLK_00177, blab:EYS05_06710, rsa:RSal33209_0845, rum:CK1_01420, ruj:E5Z56_01315, rhj:HZY79_12550, blab:EYS05_02130